Fatty Acid Metabolism in an organism or community that the file does not name
Subsystem of PS_utrecht_gapfilled_RCH2-glucose (NJPBioInfoProjects/bf768_final_project_psimiae_database), a genome-scale metabolic model of an organism or community that the file does not name. It holds 3 reactions.
The model file names no subsystems; reactions are grouped by the subsystem or pathway that their identifiers have in BiGG, VMH, KEGG or MetaCyc, so a group may be only a fragment of its pathway.

1. fatty acid synthase (n-C18:0)
   Malonyl-CoA + 3 H+ + Palmitate + 2 NADPH → CO2 + ocdca + H2O + CoA + 2 NADP  (cytosol)
   MetaNetX MNXR99402

2. Phospholipase A1 (phosphatidylethanolamine, n-C18:0) (periplasm), EC 3.1.1.32
   H+ + ocdca + 2-Acyl-sn-glycero-3-phosphoethanolamine (n-C18:0) → phosphatidylethanolamine dioctadecanoyl + H2O  (cytosol)
   MetaNetX MNXR102979

3. Fatty acid oxidation (n-C16:1)
   PPi + AMP + 6 FADH2 + 8 Acetyl-CoA + 7 NADH + 2 H+ → hexadecenoate + 6 FAD + 8 CoA + ATP + 7 H2O + 7 NAD  (cytosol)
   MetaNetX MNXR136380